# De Novo Triacylglycerol Biosynthesis TG(20:4(5Z,8Z,11Z,14Z)/22:2(13Z,16Z)/22:5(7Z,10Z,13Z,16Z,19Z)) (SMP0024893, PW025768)

Organism: Homo sapiens
Category: Metabolic

## Summary
A triglyceride (TG, triacylglycerol, TAG, or triacylglyceride) is an ester derived from glycerol and three fatty acids. Triglycerides are the main constituents of body fat in humans and other animals, as well as vegetable fat. They are also present in the blood to enable the bidirectional transference of adipose fat and blood glucose from the liver, and are a major component of human skin oils. (Wikipedia) De novo biosynthesis of triglycerides is also known as the phosphatidic acid pathway, and it is mainly associated with the liver and adipose tissue. All membrane-localized enzymes are coloured dark green in the image. First, dihydroxyacetone phosphate (or glycerone phosphate) from glycolysis is used by the cytosolic enzyme glycerol-3-phosphate dehydrogenase [NAD(+)] to synthesize sn-glycerol 3-phosphate. Second, the mitochondrial outer membrane enzyme glycerol-3-phosphate acyltransferase esterifies an acyl-group to the sn-1 position of sn-glycerol 3-phosphate to form 1-acyl-sn-glycerol 3-phosphate (lysophosphatidic acid or LPA). The next three steps are localized to the endoplasmic reticulum membrane. The enzyme 1-acyl-sn-glycerol-3-phosphate acyltransferase converts LPA into phosphatidic acid (1,2-diacyl-sn-glycerol 3-phosphate) by esterifying an acyl-group to the sn-2 position of the glycerol backbone. Next, magnesium-dependent phosphatidate phosphatase catalyzes the conversion of phosphatidic acid into diacylglycerol. Last, the enzyme diacylglycerol O-acyltransferase synthesizes triacylglycerol from diacylglycerol and a fatty acyl-CoA.

## Reactions
1. NADH + Dihydroxyacetone phosphate + Hydrogen Ion => NAD + Glycerol 3-phosphate; enzyme: Glycerol-3-phosphate dehydrogenase [NAD(+)], cytoplasmic (GPD1)
2. Arachidonyl-CoA + Glycerol 3-phosphate => Coenzyme A + LPA(20:4(5Z,8Z,11Z,14Z)/0:0); enzyme: Glycerol-3-phosphate acyltransferase 1, mitochondrial (GPAM)
3. LPA(20:4(5Z,8Z,11Z,14Z)/0:0) + Docosadienoyl-CoA => Coenzyme A + PA(20:4(5Z,8Z,11Z,14Z)/22:2(13Z,16Z)); enzyme: 1-acyl-sn-glycerol-3-phosphate acyltransferase alpha (AGPAT1)
4. Water + PA(20:4(5Z,8Z,11Z,14Z)/22:2(13Z,16Z)) => DG(20:4(5Z,8Z,11Z,14Z)/22:2(13Z,16Z)/0:0) + Phosphate; enzyme: Phosphatidate phosphatase LPIN1 (LPIN1)
5. Clupanodonoyl-CoA + DG(20:4(5Z,8Z,11Z,14Z)/22:2(13Z,16Z)/0:0) => Coenzyme A + TG(20:4(5Z,8Z,11Z,14Z)/22:2(13Z,16Z)/22:5(7Z,10Z,13Z,16Z,19Z)); enzyme: Diacylglycerol O-acyltransferase 1 (DGAT1)

## Linked pathways
Glycolysis via Dihydroxyacetone phosphate

## Proteins
Glycerol-3-phosphate acyltransferase 1, mitochondrial (GPAM, Q9HCL2); Glycerol-3-phosphate dehydrogenase [NAD(+)], cytoplasmic (GPD1, P21695); 1-acyl-sn-glycerol-3-phosphate acyltransferase alpha (AGPAT1, Q99943); Diacylglycerol O-acyltransferase 1 (DGAT1, O75907); Phosphatidate phosphatase LPIN1 (LPIN1, Q14693)

## Metabolites
Arachidonyl-CoA; Clupanodonoyl-CoA; Coenzyme A; DG(20:4(5Z,8Z,11Z,14Z)/22:2(13Z,16Z)/0:0); Dihydroxyacetone phosphate; Docosadienoyl-CoA; Glycerol 3-phosphate; Hydrogen Ion; LPA(20:4(5Z,8Z,11Z,14Z)/0:0); NAD; NADH; PA(20:4(5Z,8Z,11Z,14Z)/22:2(13Z,16Z)); Phosphate; TG(20:4(5Z,8Z,11Z,14Z)/22:2(13Z,16Z)/22:5(7Z,10Z,13Z,16Z,19Z)); Water

## References
PMID 18238778, PMID 21873652, PMID 16214399, PMID 8944226, PMID 24549054, PMID 7772607, PMID 14702039, PMID 17974005